SsalmonicidaATCC50377 (maureencarey/paradigm): Pantothenate and CoA biosynthesis
Organism: an organism or community that the file does not name
3 reactions and 2 genes.
The model file names no subsystems; reactions are grouped by the subsystem or pathway that their identifiers have in BiGG, VMH, KEGG or MetaCyc, so a group may be only a fragment of its pathway.

1. ATP:pantothenoyl-L-cysteine 4'-phosphotransferase, EC 2.7.1.33
   ATP + N-Pantothenoylcysteine -> N-((R)-4-Phosphopantothenoyl)-L-cysteine + ADP + H+  (cytoplasm)
   Genes: SS50377_15886-t26_1-p1

2. ATP:pantetheine 4'-phosphotransferase, EC 2.7.1.34, 2.7.1.33
   ATP + Pantetheine -> ADP + H+ + Pantetheine 4'-phosphate  (cytoplasm)
   Genes: SS50377_15886-t26_1-p1

3. Biotin synthase, EC 2.8.1.6
   Dethiobiotin + Sulfur -> Biotin + 2 H+  (cytoplasm)
   Genes: SS50377_14972-t26_1-p1

Genes: SS50377_15886-t26_1-p1, SS50377_14972-t26_1-p1